One subsystem of EMBL GEMs Mycobacterium abscessus, a genome-scale metabolic model of Mycobacterium abscessus: 126 reactions and 120 genes.
The model file names no subsystems; reactions are grouped by the subsystem or pathway that their identifiers have in BiGG, VMH, KEGG or MetaCyc, so a group may be only a fragment of its pathway.

1. 4-amino-4-deoxychorismate synthase, EC 2.6.1.85
   Chorismate + L-Glutamine => 4-amino-4-deoxychorismate + L-Glutamate  (cytosol)
   Genes: YP_001700788.1 and YP_001701866.1

2. 4-aminobenzoate synthase, EC 4.1.3.38
   4-amino-4-deoxychorismate => 4-Aminobenzoate + H+ + Pyruvate  (cytosol)
   Genes: YP_001701481.1 or YP_001703582.1

3. Dihydropteroate synthase, EC 2.5.1.15
   4-Aminobenzoate + 6-hydroxymethyl-dihydropterin pyrophosphate => Dihydropteroate + Diphosphate  (cytosol)
   Genes: YP_001701288.1 or YP_001702087.1

4. Dihydrofolate synthase, EC 6.3.2.17
   ATP + Dihydropteroate + L-Glutamate => ADP + 7,8-Dihydrofolate + H+ + Phosphate  (cytosol)
   Genes: YP_001702343.1

5. Dihydrofolate reductase, EC 1.5.1.3
   7,8-Dihydrofolate + H+ + Nicotinamide adenine dinucleotide phosphate - reduced <=> Nicotinamide adenine dinucleotide phosphate + 5,6,7,8-Tetrahydrofolate  (cytosol)
   Genes: YP_001703821.1

6. 1-deoxy-D-xylulose 5-phosphate synthase, EC 2.2.1.7
   Glyceraldehyde 3-phosphate + H+ + Pyruvate => CO2 + 1-deoxy-D-xylulose 5-phosphate  (cytosol)
   Genes: YP_001703722.1

7. 1-deoxy-D-xylulose reductoisomerase, EC 1.1.1.267
   1-deoxy-D-xylulose 5-phosphate + H+ + Nicotinamide adenine dinucleotide phosphate - reduced => 2-C-methyl-D-erythritol 4-phosphate + Nicotinamide adenine dinucleotide phosphate  (cytosol)
   Genes: YP_001703902.1

8. 2-C-methyl-D-erythritol 4-phosphate cytidylyltransferase, EC 2.7.7.60
   2-C-methyl-D-erythritol 4-phosphate + CTP + H+ => 4-(cytidine 5'-diphospho)-2-C-methyl-D-erythritol + Diphosphate  (cytosol)
   Genes: YP_001701321.1

9. 4-(cytidine 5'-diphospho)-2-C-methyl-D-erythritol kinase, EC 2.7.1.148
   4-(cytidine 5'-diphospho)-2-C-methyl-D-erythritol + ATP => 2-phospho-4-(cytidine 5'-diphospho)-2-C-methyl-D-erythritol + ADP + H+  (cytosol)
   Genes: YP_001701881.1

10. 2-C-methyl-D-erythritol 2,4-cyclodiphosphate synthase, EC 4.6.1.12
   2-phospho-4-(cytidine 5'-diphospho)-2-C-methyl-D-erythritol => 2-C-methyl-D-erythritol 2,4-cyclodiphosphate + CMP  (cytosol)
   Genes: YP_001701322.1

11. 2C-methyl-D-erythritol 2,4 cyclodiphosphate dehydratase
   2-C-methyl-D-erythritol 2,4-cyclodiphosphate + Nicotinamide adenine dinucleotide - reduced => 1-hydroxy-2-methyl-2-(E)-butenyl 4-diphosphate + H2O + Nicotinamide adenine dinucleotide  (cytosol)
   Genes: YP_001703523.1 or YP_001703900.1

12. 1-hydroxy-2-methyl-2-(E)-butenyl 4-diphosphate reductase (dmpp), EC 1.17.1.2
   H+ + 1-hydroxy-2-methyl-2-(E)-butenyl 4-diphosphate + Nicotinamide adenine dinucleotide - reduced => Dimethylallyl diphosphate + H2O + Nicotinamide adenine dinucleotide  (cytosol)
   Genes: YP_001701999.1 or YP_001703031.1

13. Dimethylallyltranstransferase, EC 2.5.1.1
   Dimethylallyl diphosphate + Isopentenyl diphosphate => Geranyl diphosphate + Diphosphate  (cytosol)
   Genes: YP_001702728.1

14. Geranyltranstransferase, EC 2.5.1.10
   Geranyl diphosphate + Isopentenyl diphosphate => Farnesyl diphosphate + Diphosphate  (cytosol)
   Genes: YP_001701951.1

15. Octaprenyl pyrophosphate synthase, EC 2.5.1.90
   Farnesyl diphosphate + 5 Isopentenyl diphosphate => All-trans-Octaprenyl diphosphate + 5 Diphosphate  (cytosol)

16. 1,4-dihydroxy-2-naphthoate octaprenyltransferase
   1,4-Dihydroxy-2-naphthoate + All-trans-Octaprenyl diphosphate => 2-Demethylmenaquinone 8 + CO2 + H+ + Diphosphate  (cytosol)
   Genes: YP_001704686.1

17. S-adenosylmethione:2-demethylmenaquinone methyltransferase
   2-Demethylmenaquinone 8 + S-Adenosyl-L-methionine => S-Adenosyl-L-homocysteine + H+ + Menaquinone 8  (cytosol)
   Genes: YP_001700861.1 or YP_001703693.1

18. Isopentenyl-diphosphate D-isomerase, EC 5.3.3.2
   Isopentenyl diphosphate <=> Dimethylallyl diphosphate  (cytosol)
   Genes: YP_001703972.1

19. 1-hydroxy-2-methyl-2-(E)-butenyl 4-diphosphate reductase (ipdp), EC 1.17.1.2
   H+ + 1-hydroxy-2-methyl-2-(E)-butenyl 4-diphosphate + Nicotinamide adenine dinucleotide - reduced => H2O + Isopentenyl diphosphate + Nicotinamide adenine dinucleotide  (cytosol)
   Genes: YP_001701999.1 or YP_001703031.1

20. Pyridoxine 5'-phosphate synthase
   1-deoxy-D-xylulose 5-phosphate + Nicotinamide adenine dinucleotide + O-Phospho-4-hydroxy-L-threonine => CO2 + H+ + 2 H2O + Nicotinamide adenine dinucleotide - reduced + Pyridoxine 5'-phosphate + Phosphate  (cytosol)

21. Pyridoxine 5'-phosphate oxidase, EC 1.4.3.5
   O2 + Pyridoxine 5'-phosphate => Hydrogen peroxide + Pyridoxal 5'-phosphate  (cytosol)
   Genes: YP_001701679.1 or YP_001704552.1

22. D-alanine transaminase
   D-Alanine + Pyridoxal 5'-phosphate => Pyridoxamine 5'-phosphate + Pyruvate  (cytosol)
   Genes: YP_001701978.1

23. Hypothetical enyme, EC 3.1.3.74
   H2O + Pyridoxamine 5'-phosphate => Phosphate + Pyridoxamine  (cytosol)
   Genes: YP_001701393.1

24. Pyridoxamine 5'-phosphate oxidase, EC 1.4.3.5
   H2O + O2 + Pyridoxamine 5'-phosphate => Hydrogen peroxide + Ammonium + Pyridoxal 5'-phosphate  (cytosol)
   Genes: YP_001701679.1

25. Alanine transaminase
   L-Alanine + Pyridoxal 5'-phosphate => Pyridoxamine 5'-phosphate + Pyruvate  (cytosol)
   Genes: YP_001701978.1

26. Pyridoxal 5-phosphate phosphatase, EC 3.1.3.74
   H2O + Pyridoxal 5'-phosphate => Phosphate + Pyridoxal  (cytosol)
   Genes: YP_001700921.1 or YP_001701393.1

27. Pyridoxal kinase, EC 2.7.1.35
   ATP + Pyridoxal => ADP + H+ + Pyridoxal 5'-phosphate  (cytosol)

28. Pyridoxine 5-phosphate phosphatase, EC 3.1.3.74
   H2O + Pyridoxine 5'-phosphate => Phosphate + Pyridoxine  (cytosol)
   Genes: YP_001701393.1

29. Thiazole phosphate synthesis
   ATP + L-Cysteine + 1-deoxy-D-xylulose 5-phosphate + L-Tyrosine => 4-Methyl-5-(2-phosphoethyl)-thiazole + L-Alanine + AMP + CO2 + H+ + H2O + Diphosphate + 4-Hydroxy-benzyl alcohol  (cytosol)
   Genes: YP_001704943.1 or YP_001704945.1

30. Thiamine-phosphate diphosphorylase, EC 2.5.1.3
   2-Methyl-4-amino-5-hydroxymethylpyrimidine diphosphate + 4-Methyl-5-(2-phosphoethyl)-thiazole + H+ => Diphosphate + Thiamin monophosphate  (cytosol)
   Genes: YP_001704946.1

31. Thiamine-phosphate kinase, EC 2.7.4.16
   ATP + Thiamin monophosphate => ADP + Thiamine diphosphate  (cytosol)
   Genes: YP_001704014.1

32. 2-oxoglutarate decarboxylase, EC 4.1.1.71
   2-Oxoglutarate + H+ + Thiamine diphosphate => CO2 + Succinate semialdehyde-thiamin diphosphate anion  (cytosol)
   Genes: YP_001704661.1

33. 2-succinyl-6-hydroxy-2,4-cyclohexadiene 1-carboxylate synthase
   Isochorismate + Succinate semialdehyde-thiamin diphosphate anion => 2-Succinyl-6-hydroxy-2,4-cyclohexadiene-1-carboxylate + Pyruvate + Thiamine diphosphate  (cytosol)
   Genes: YP_001704661.1

34. O-succinylbenzoate-CoA synthase, EC 4.2.1.113
   2-Succinyl-6-hydroxy-2,4-cyclohexadiene-1-carboxylate => H2O + O-Succinylbenzoate  (cytosol)
   Genes: YP_001704663.1

35. O-succinylbenzoate-CoA ligase, EC 6.2.1.26
   ATP + Coenzyme A + O-Succinylbenzoate => AMP + Diphosphate + O-Succinylbenzoyl-CoA  (cytosol)
   Genes: YP_001704680.1 or YP_001705066.1

36. Naphthoate synthase, EC 4.1.3.36
   O-Succinylbenzoyl-CoA => Coenzyme A + 1,4-Dihydroxy-2-naphthoate  (cytosol)
   Genes: YP_001704673.1

37. Acidphosphatase, EC 3.1.3.2
   2 H2O + Thiamine diphosphate => H+ + 2 Phosphate + Thiamin  (cytosol)
   Genes: YP_001705604.1

38. Thiamine kinase, EC 2.7.1.89
   ATP + Thiamin => ADP + H+ + Thiamin monophosphate  (cytosol)

39. Gamma-glutamylcysteine synthetase, EC 6.3.2.2
   ATP + L-Cysteine + L-Glutamate => ADP + Gamma-L-Glutamyl-L-cysteine + H+ + Phosphate  (cytosol)
   Genes: YP_001701122.1

40. Glutathione synthetase, EC 6.3.2.3
   ATP + Gamma-L-Glutamyl-L-cysteine + Glycine => ADP + Reduced glutathione + H+ + Phosphate  (cytosol)

41. Glutathione oxidoreductase, EC 1.8.1.7
   Oxidized glutathione + H+ + Nicotinamide adenine dinucleotide phosphate - reduced <=> 2 Reduced glutathione + Nicotinamide adenine dinucleotide phosphate  (cytosol)
   Genes: YP_001700707.1 or YP_001700816.1 or YP_001703746.1

42. Glutamyl-tRNA synthetase, EC 6.1.1.24
   ATP + L-Glutamate + TRNA (Glu) => AMP + L-Glutamyl-tRNA(Glu) + Diphosphate  (cytosol)
   Genes: YP_001701032.1

43. Glutamyl-tRNA reductase, EC 1.2.1.70
   L-Glutamyl-tRNA(Glu) + H+ + Nicotinamide adenine dinucleotide phosphate - reduced => L-Glutamate 1-semialdehyde + Nicotinamide adenine dinucleotide phosphate + TRNA (Glu)  (cytosol)
   Genes: YP_001704721.1

44. Glutamate-1-semialdehyde aminotransferase, EC 5.4.3.8
   L-Glutamate 1-semialdehyde <=> 5-Amino-4-oxopentanoate  (cytosol)
   Genes: YP_001704706.1

45. Porphobilinogen synthase, EC 4.2.1.24
   2 5-Amino-4-oxopentanoate => H+ + 2 H2O + Porphobilinogen  (cytosol)
   Genes: YP_001704718.1

46. Hydroxymethylbilane synthase, EC 4.3.1.8
   H2O + 4 Porphobilinogen => Hydroxymethylbilane + 4 Ammonium  (cytosol)
   Genes: YP_001704720.1

47. Uroporphyrinogen-III synthase, EC 4.2.1.75
   Hydroxymethylbilane => H2O + Uroporphyrinogen III  (cytosol)
   Genes: YP_001704719.1

48. Uroporphyrinogen methyltransferase, EC 2.1.1.107
   2 S-Adenosyl-L-methionine + Uroporphyrinogen III => 2 S-Adenosyl-L-homocysteine + Dihydrosirohydrochlorin + H+  (cytosol)
   Genes: YP_001703874.1

49. Sirohydrochlorin dehydrogenase (NAD), EC 1.3.1.76
   Dihydrosirohydrochlorin + Nicotinamide adenine dinucleotide => H+ + Nicotinamide adenine dinucleotide - reduced + Sirohydrochlorin  (cytosol)
   Genes: YP_001703874.1

50. Sirohydrochlorin ferrochelatase, EC 4.99.1.4
   Fe2+ + Sirohydrochlorin => 3 H+ + Siroheme  (cytosol)
   Genes: YP_001703874.1

51. SHCHD3
   Dihydrosirohydrochlorin + Nicotinamide adenine dinucleotide => H+ + Nicotinamide adenine dinucleotide - reduced + Sirohydrochlorin 2  (cytosol)
   Genes: YP_001703874.1

52. Uroporphyrinogen decarboxylase (uroporphyrinogen III), EC 4.1.1.37
   4 H+ + Uroporphyrinogen III => 4 CO2 + Coproporphyrinogen III  (cytosol)
   Genes: YP_001703718.1

53. Coproporphyrinogen oxidase (O2 required), EC 1.3.3.3
   Coproporphyrinogen III + 2 H+ + O2 => 2 CO2 + 2 H2O + Protoporphyrinogen IX  (cytosol)
   Genes: YP_001702402.1

54. Protoporphyrinogen oxidase (aerobic), EC 1.3.3.4
   1.5 O2 + Protoporphyrinogen IX => 3 H2O + Protoporphyrin  (cytosol)
   Genes: YP_001702183.1 or YP_001703717.1

55. Ferrochelatase, EC 4.99.1.1
   Fe2+ + Protoporphyrin => 2 H+ + Protoheme  (cytosol)
   Genes: YP_001703454.1

56. O-Phospho-4-hydroxy-L-threonine:2-oxoglutarate aminotransferase, EC 2.6.1.52
   L-Glutamate + 2-Oxo-3-hydroxy-4-phosphobutanoate <=> 2-Oxoglutarate + O-Phospho-4-hydroxy-L-threonine  (cytosol)
   Genes: YP_001701674.1

57. 4-Hydroxy-L-threonine synthase, EC 4.2.3.1
   H2O + O-Phospho-4-hydroxy-L-threonine => 4-Hydroxy-L-threonine + Phosphate  (cytosol)
   Genes: YP_001702176.1

58. 4-Hydroxy-L-threonine kinase, EC 2.7.1
   4-Hydroxy-L-threonine + ATP => ADP + H+ + O-Phospho-4-hydroxy-L-threonine  (cytosol)

59. S-adenosylmethione:2-demthylmenaquinole methyltransferase (menaquinone 8), EC 2.1.1.163
   2-Demethylmenaquinol 8 + S-Adenosyl-L-methionine => S-Adenosyl-L-homocysteine + H+ + Menaquinol 8  (cytosol)
   Genes: YP_001702036.1 or YP_001703693.1 or YP_001704417.1

60. Aspartate 1-decarboxylase, EC 4.1.1.15
   L-Aspartate + H+ => Beta-Alanine + CO2  (cytosol)
   Genes: YP_001701295.1 or YP_001702424.1

61. Pantothenate synthase, EC 6.3.2.1
   Beta-Alanine + ATP + (R)-Pantoate => AMP + H+ + (R)-Pantothenate + Diphosphate  (cytosol)
   Genes: YP_001701294.1

62. Pantothenate kinase, EC 2.7.1.33
   ATP + (R)-Pantothenate => D-4'-Phosphopantothenate + ADP + H+  (cytosol)
   Genes: YP_001701296.1 or YP_001701976.1

63. Phosphopantothenate-cysteine ligase, EC 6.3.2.5
   D-4'-Phosphopantothenate + CTP + L-Cysteine => N-((R)-4-Phosphopantothenoyl)-L-cysteine + CMP + H+ + Diphosphate  (cytosol)
   Genes: YP_001703554.1

64. Phosphopantothenoylcysteine decarboxylase, EC 4.1.1.36
   N-((R)-4-Phosphopantothenoyl)-L-cysteine + H+ => CO2 + Pantetheine 4'-phosphate  (cytosol)
   Genes: YP_001703554.1

65. Pantetheine-phosphate adenylyltransferase, EC 2.7.7.3
   ATP + H+ + Pantetheine 4'-phosphate => Dephospho-CoA + Diphosphate  (cytosol)
   Genes: YP_001703989.1

66. Dephospho-CoA kinase, EC 2.7.1.24
   ATP + Dephospho-CoA => ADP + Coenzyme A + H+  (cytosol)
   Genes: YP_001703033.1

67. L-aspartate oxidase, EC 1.5.99
   L-Aspartate + Fumarate => H+ + Iminoaspartate + Succinate  (cytosol)
   Genes: YP_001703407.1

68. Quinolinate synthase, EC 2.5.1.72
   Dihydroxyacetone phosphate + Iminoaspartate => 2 H2O + Phosphate + Quinolinate  (cytosol)
   Genes: YP_001703408.1

69. Nicotinate-nucleotide diphosphorylase (carboxylating), EC 2.4.2.19
   2 H+ + 5-Phospho-alpha-D-ribose 1-diphosphate + Quinolinate => CO2 + Nicotinate D-ribonucleotide + Diphosphate  (cytosol)
   Genes: YP_001703406.1

70. Biotin synthase (ala-L producing)
   L-Cysteine + Dethiobiotin => L-Alanine + Biotin + 2 H+  (cytosol)
   Genes: YP_001703418.1

71. Biotin synthase, EC 2.8.1.6
   Dethiobiotin + 2 Sulfur <=> Biotin + Hydrogen sulfide  (cytosol)
   Genes: YP_001703418.1

72. Cobinamide adenyltransferase, EC 2.5.1.17
   ATP + Cobinamide + H+ <=> Adenosyl cobinamide + Inorganic triphosphate  (cytosol)
   Genes: YP_001703887.1

73. Cob(I)alamin adenosyltransferase, EC 2.5.1.17
   ATP + Cob(I)alamin + H+ <=> Adenosylcobalamin + Inorganic triphosphate  (cytosol)
   Genes: YP_001703887.1

74. Cobinamide adenyltransferase
   ATP + Cobinamide + H2O => Adenosyl cobinamide + Phosphate + Diphosphate  (cytosol)

75. Cob(I)alamin adenosyltransferase, EC 2.5.1.17
   ATP + Cob(I)alamin + H2O => Adenosylcobalamin + Phosphate + Diphosphate  (cytosol)

76. Chorismate pyruvate lyase, EC 4.1.3.40
   Chorismate => 4-Hydroxybenzoate + Pyruvate  (cytosol)

77. Cyclic pyranopterin monophosphate synthase, EC 4.1.99.18
   GTP + H2O => Cyclic pyranopterin monophosphate + Diphosphate  (cytosol)
   Genes: (YP_001701612.1 and YP_001701619.1) or (YP_001701612.1 and YP_001704563.1)

78. Molybdopterin synthase
   Cyclic pyranopterin monophosphate + Cu2+ + 2 MoaD Protein with thiocarboxylate => 5 H+ + 2 MoaD Protein with carboxylate + Molybdopterin  (cytosol)

79. Molybdopterin synthase sulfurylase
   ATP + H+ + MoaD Protein with carboxylate => MoaD Protein with bound AMP + Diphosphate  (cytosol)
   Genes: YP_001702828.1

80. MoaD sulfuration (nadh, assumed)
   IscS with bound sulfur + MoaD Protein with bound AMP + Nicotinamide adenine dinucleotide - reduced => AMP + IscS sulfur acceptor protein + MoaD Protein with thiocarboxylate + Nicotinamide adenine dinucleotide  (cytosol)

81. ISC Cysteine desulfuration
   L-Cysteine + IscS sulfur acceptor protein => L-Alanine + IscS with bound sulfur  (cytosol)
   Genes: YP_001701836.1 or YP_001704087.1

82. Molybdopterin adenylyltransferase, EC 2.7.7.75
   ATP + H+ + Molybdopterin => Adenylated molybdopterin + Diphosphate  (cytosol)
   Genes: YP_001701613.1

83. Bis-molybdenum cofactor synthase
   Molybdenum cofactor + Adenylated molybdopterin => AMP + Bis-molybdenum cofactor + Cu2+  (cytosol)
   Genes: YP_001701392.1 or YP_001701831.1

84. Bis-molybdopterin guanine dinucleotide synthase (single GDP)
   Bis-molybdenum cofactor + GTP + H+ => Bis-molybdopterin mono-guanine dinucleotide + Diphosphate  (cytosol)
   Genes: YP_001702337.1

85. Bis-molybdopterin guanine dinucleotide synthase
   Bis-molybdopterin mono-guanine dinucleotide + GTP + H+ => Bis-molybdopterin guanine dinucleotide + Diphosphate  (cytosol)
   Genes: YP_001702337.1

86. Molybdenum cofactor synthase
   2 H+ + Molybdate + Adenylated molybdopterin => AMP + Cu2+ + H2O + Molybdenum cofactor  (cytosol)
   Genes: YP_001701392.1 or YP_001701831.1

87. 3,4-Dihydroxy-2-butanone-4-phosphate synthase, EC 4.1.99.12
   D-Ribulose 5-phosphate => 3,4-dihydroxy-2-butanone 4-phosphate + Formate + H+  (cytosol)

88. Riboflavin synthase, EC 2.5.1.78
   4-(1-D-Ribitylamino)-5-aminouracil + 3,4-dihydroxy-2-butanone 4-phosphate => 6,7-Dimethyl-8-(1-D-ribityl)lumazine + 2 H2O + Phosphate  (cytosol)
   Genes: YP_001703528.1 and YP_001703530.1

89. Riboflavin synthase, EC 2.5.1.9
   2 6,7-Dimethyl-8-(1-D-ribityl)lumazine => 4-(1-D-Ribitylamino)-5-aminouracil + Riboflavin  (cytosol)
   Genes: YP_001703528.1 and YP_001703530.1

90. Riboflavin kinase, EC 2.7.1.26
   ATP + Riboflavin => ADP + FMN + H+  (cytosol)
   Genes: YP_001702865.1 or YP_001703840.1

91. FMN adenylyltransferase, EC 2.7.7.2
   ATP + FMN + H+ => Flavin adenine dinucleotide oxidized + Diphosphate  (cytosol)
   Genes: YP_001703840.1

92. FMN reductase, EC 1.5.1.42
   FMN + H+ + Nicotinamide adenine dinucleotide - reduced => Reduced FMN + Nicotinamide adenine dinucleotide  (cytosol)
   Genes: YP_001705358.1

93. Erythrose 4-phosphate dehydrogenase, EC 1.2.1.72
   D-Erythrose 4-phosphate + H2O + Nicotinamide adenine dinucleotide <=> 4-Phospho-D-erythronate + 2 H+ + Nicotinamide adenine dinucleotide - reduced  (cytosol)

94. Erythronate 4-phosphate (4per) dehydrogenase, EC 1.1.1.290
   4-Phospho-D-erythronate + Nicotinamide adenine dinucleotide <=> H+ + Nicotinamide adenine dinucleotide - reduced + 2-Oxo-3-hydroxy-4-phosphobutanoate  (cytosol)

95. FAD reductase, EC 1.5.1.45
   Flavin adenine dinucleotide oxidized + H+ + Nicotinamide adenine dinucleotide - reduced => Flavin adenine dinucleotide reduced + Nicotinamide adenine dinucleotide  (cytosol)
   Genes: YP_001701338.1

96. GTP cyclohydrolase I, EC 3.5.4.16
   GTP + H2O => 2-Amino-4-hydroxy-6-(erythro-1,2,3-trihydroxypropyl)dihydropteridine triphosphate + Formate + H+  (cytosol)
   Genes: YP_001701287.1

97. Dihydroneopterin triphosphate pyrophosphatase, EC 3.6.1.67
   2-Amino-4-hydroxy-6-(erythro-1,2,3-trihydroxypropyl)dihydropteridine triphosphate + H2O => Dihydroneopterin monophosphate + H+ + Diphosphate  (cytosol)
   Genes: YP_001702050.1 or YP_001704021.1 or YP_001704261.1 or YP_001705575.1

98. Dihydroneopterin monophosphate dephosphorylase, EC 3.6.1.-
   Dihydroneopterin monophosphate + H2O => Dihydroneopterin + Phosphate  (cytosol)
   Genes: YP_001700841.1 or YP_001702718.1 or YP_001704261.1 or YP_001705068.1 or YP_001705575.1

99. Dihydroneopterin aldolase reversible, EC 4.1.2.25
   Dihydroneopterin <=> 6-hydroxymethyl dihydropterin + Glycolaldehyde  (cytosol)
   Genes: YP_001701289.1

100. 6-hydroxymethyl-dihydropterin pyrophosphokinase, EC 2.7.6.3
   6-hydroxymethyl dihydropterin + ATP => 6-hydroxymethyl-dihydropterin pyrophosphate + AMP + H+  (cytosol)

101. GTP cyclohydrolase II (25drapp), EC 3.5.4.25
   GTP + 3 H2O => 2,5-Diamino-6-(ribosylamino)-4-(3H)-pyrimidinone 5'-phosphate + Formate + 2 H+ + Diphosphate  (cytosol)

102. Diaminohydroxyphosphoribosylaminopryrimidine deaminase (25drapp), EC 3.5.4.26
   2,5-Diamino-6-(ribosylamino)-4-(3H)-pyrimidinone 5'-phosphate + H+ + H2O => 5-Amino-6-(5'-phosphoribosylamino)uracil + Ammonium  (cytosol)
   Genes: YP_001703541.1

103. 5-amino-6-(5-phosphoribosylamino)uracil reductase, EC 1.1.1.193
   5-Amino-6-(5'-phosphoribosylamino)uracil + H+ + Nicotinamide adenine dinucleotide phosphate - reduced => 5-Amino-6-(5'-phosphoribitylamino)uracil + Nicotinamide adenine dinucleotide phosphate  (cytosol)
   Genes: YP_001703708.1

104. Pyrimidine phosphatase, EC 3.1.3.-
   5-Amino-6-(5'-phosphoribitylamino)uracil + H2O => 4-(1-D-Ribitylamino)-5-aminouracil + Phosphate  (cytosol)

105. GTP diphosphokinase, EC 2.7.6.5
   ATP + GTP => AMP + Guanosine 3'-diphosphate 5'-triphosphate + H+  (cytosol)
   Genes: YP_001703609.1

106. Guanosine 3'-diphosphate 5'-triphosphate 3'-diphosphatase, EC 3.1.7.2
   Guanosine 3'-diphosphate 5'-triphosphate + H2O => GTP + Diphosphate  (cytosol)
   Genes: YP_001701900.1

107. Guanosine-5'-triphosphate,3'-diphosphate diphosphatase, EC 3.6.1.40
   Guanosine 3'-diphosphate 5'-triphosphate + H2O => H+ + Phosphate + Guanosine 3',5'-bis(diphosphate)  (cytosol)

108. Guanosine-3',5'-bis(diphosphate) 3'-diphosphatase, EC 3.1.7.2
   H2O + Guanosine 3',5'-bis(diphosphate) => GDP + Diphosphate  (cytosol)
   Genes: YP_001701900.1

109. Hydroxymethylpyrimidine kinase (ATP), EC 2.7.1.49
   4-Amino-5-hydroxymethyl-2-methylpyrimidine + ATP => 4-Amino-2-methyl-5-phosphomethylpyrimidine + ADP + H+  (cytosol)
   Genes: YP_001704924.1

110. Phosphomethylpyrimidine kinase, EC 2.7.4.7
   4-Amino-2-methyl-5-phosphomethylpyrimidine + ATP => 2-Methyl-4-amino-5-hydroxymethylpyrimidine diphosphate + ADP  (cytosol)
   Genes: YP_001704924.1

111. Isochorismate synthase, EC 5.4.4.2
   Chorismate <=> Isochorismate  (cytosol)
   Genes: YP_001704265.1

112. Isochorismatase, EC 3.3.2.1
   H2O + Isochorismate => 2,3-Dihydro-2,3-dihydroxybenzoate + Pyruvate  (cytosol)
   Genes: YP_001701050.1

113. 2,3-dihydro-2,3-dihydroxybenzoate dehydrogenase, EC 1.3.1.28
   2,3-Dihydro-2,3-dihydroxybenzoate + Nicotinamide adenine dinucleotide <=> 2,3-Dihydroxybenzoate + H+ + Nicotinamide adenine dinucleotide - reduced  (cytosol)
   Genes: YP_001701049.1 or YP_001705388.1 or YP_001705472.1

114. 2,3-dihydroxybenzoate adenylate synthase, EC 2.7.7.58
   2,3-Dihydroxybenzoate + ATP + H+ => (2,3-Dihydroxybenzoyl)adenylate + Diphosphate  (cytosol)

115. Enterochelin synthase
   3 (2,3-Dihydroxybenzoyl)adenylate + 3 L-seryl-AMP => 6 AMP + Enterochelin + 9 H+  (cytosol)
   Genes: YP_001704264.1

116. 3-methyl-2-oxobutanoate hydroxymethyltransferase, EC 2.1.2.11
   3-Methyl-2-oxobutanoate + H2O + 5,10-Methylenetetrahydrofolate => 2-Dehydropantoate + 5,6,7,8-Tetrahydrofolate  (cytosol)
   Genes: YP_001702653.1

117. 2-dehydropantoate 2-reductase, EC 1.1.1.169
   2-Dehydropantoate + H+ + Nicotinamide adenine dinucleotide phosphate - reduced => Nicotinamide adenine dinucleotide phosphate + (R)-Pantoate  (cytosol)
   Genes: YP_001703641.1

118. NAD diphosphatase, EC 3.6.1.9
   H2O + Nicotinamide adenine dinucleotide => AMP + 2 H+ + NMN  (cytosol)
   Genes: YP_001704075.1 or YP_001704243.1

119. Nicotinamide-nucleotide adenylyltransferase, EC 2.7.7.18
   ATP + H+ + NMN => Nicotinamide adenine dinucleotide + Diphosphate  (cytosol)

120. NMN nucleosidase, EC 3.2.2.14
   H2O + NMN => H+ + Nicotinamide + Alpha-D-Ribose 5-phosphate  (cytosol)

121. Nicotinamidase, EC 3.5.1.19
   H2O + Nicotinamide => Nicotinate + Ammonium  (cytosol)
   Genes: YP_001702212.1 or YP_001702589.1 or YP_001703292.1 or YP_001704161.1

122. Nicotinic acid mononucleotide pyrophosphorylase, EC 6.3.4.21
   ATP + H2O + Nicotinate + 5-Phospho-alpha-D-ribose 1-diphosphate => ADP + Nicotinate D-ribonucleotide + Phosphate + Diphosphate  (cytosol)
   Genes: YP_001702214.1

123. NAD kinase, EC 2.7.1.23
   ATP + Nicotinamide adenine dinucleotide => ADP + H+ + Nicotinamide adenine dinucleotide phosphate  (cytosol)
   Genes: YP_001703095.1

124. NAD synthase (nh3), EC 6.3.1.5
   ATP + Deamino-NAD+ + Ammonium => AMP + H+ + Nicotinamide adenine dinucleotide + Diphosphate  (cytosol)
   Genes: YP_001704149.1

125. Ribosylnicotinamide kinase, EC 2.7.1.22
   ATP + N Ribosylnicotinamide C11H15N2O5 => ADP + H+ + NMN  (cytosol)
   Genes: YP_001702775.1

126. (L-seryl)adenylate synthase
   ATP + H+ + L-Serine <=> Diphosphate + L-seryl-AMP  (cytosol)
   Genes: YP_001701263.1

Genes: YP_001702176.1, YP_001701481.1, YP_001703582.1, YP_001700788.1, YP_001701866.1, YP_001701978.1, YP_001702036.1, YP_001703693.1, YP_001704417.1, YP_001700861.1, YP_001703708.1, YP_001701295.1, YP_001702424.1, YP_001703407.1, YP_001701392.1, YP_001701831.1, YP_001702337.1, YP_001703418.1, YP_001703887.1, YP_001701881.1, YP_001701612.1, YP_001701619.1, YP_001704563.1, YP_001702402.1, YP_001701049.1, YP_001705388.1, YP_001705472.1, YP_001703821.1, YP_001702343.1, YP_001704686.1, YP_001701289.1, YP_001703541.1, YP_001701288.1, YP_001702087.1, YP_001702728.1, YP_001701999.1, YP_001703031.1, YP_001700841.1, YP_001702718.1, YP_001704261.1, YP_001705068.1, YP_001705575.1, YP_001702050.1, YP_001704021.1, YP_001703033.1, YP_001703641.1, YP_001703902.1, YP_001703722.1, YP_001704264.1, YP_001701338.1, YP_001703454.1, YP_001703840.1, YP_001705358.1, YP_001704706.1, YP_001701900.1, YP_001701122.1, YP_001704721.1, YP_001701032.1, YP_001701951.1, YP_001700707.1, YP_001700816.1, YP_001703746.1, YP_001701287.1, YP_001703609.1, YP_001704720.1, YP_001704924.1, YP_001701393.1, YP_001704265.1, YP_001701050.1, YP_001701836.1, YP_001704087.1, YP_001703972.1, YP_001703523.1, YP_001703900.1, YP_001701322.1, YP_001701321.1, YP_001702653.1, YP_001701613.1, YP_001702828.1, YP_001704075.1, YP_001704243.1, YP_001703095.1, YP_001704149.1, YP_001702214.1, YP_001702212.1, YP_001702589.1, YP_001703292.1, YP_001704161.1, YP_001703406.1, YP_001704673.1, YP_001701674.1, YP_001704661.1, YP_001701294.1, YP_001701679.1, YP_001704552.1, YP_001701296.1, YP_001701976.1, YP_001704718.1, YP_001703554.1, YP_001702183.1, YP_001703717.1, YP_001703989.1, YP_001700921.1, YP_001703408.1, YP_001702865.1, YP_001703528.1, YP_001703530.1, YP_001702775.1, YP_001701263.1, YP_001703874.1, YP_001704680.1, YP_001705066.1, YP_001704663.1, YP_001705604.1, YP_001704943.1, YP_001704945.1, YP_001704014.1, YP_001704946.1, YP_001704719.1, YP_001703718.1

Subsystem: Cofactor and Prosthetic Group Biosynthesis